One subsystem of AGORA2 Erysipelotrichaceae nov ERR2230108, a genome-scale metabolic model of Erysipelotrichaceae nov ERR2230108, version 2.01: 162 reactions and 19 genes (part 2 of 2).

- fa12coa,Anteiso-C17:0 CoA Anteisoheptadecanoyl-CoA + Glycerol 3-phosphate -> 1-anteisoheptadecanoyl-sn-glycerol 3-phosphate (14-methyl-hexadecanoyl, anteiso-C17) + Coenzyme A in the cytosol. anteisoheptadecanoyl-glycerol-3-phosphate O-acyltransferase (EC 2.3.1.15), encoded by ERR2230108.contigs.RAST.CDS.1722 and ERR2230108.contigs.RAST.CDS.2936.
- Acetyl-CoA + Water + 2,3,4,5-Tetrahydrodipicolinate <-> N Acetyl L 2 amino 6 oxopimelate + Coenzyme A in the cytosol. apolipoprotein N acyl transferase (EC 2.3.1.-), encoded by ERR2230108.contigs.RAST.CDS.2527.
- sn-Glycero-3-phosphocholine + Water -> Choline + Glycerol 3-phosphate + proton in the cytosol. Glycerophosphodiester Phosphodiesterase (Glycerophosphocholine) (EC 3.1.4.2, 3.1.4.46), encoded by ERR2230108.contigs.RAST.CDS.2247.
- Dodecanoyl-ACP (n-C12:0ACP) + Glycerol 3-phosphate -> 1-acyl-sn-glycerol 3-phosphate(2-) + acyl carrier protein in the cytosol. glycerol-3-phosphate acyltransferase (C12:0) (EC 2.3.1.15), encoded by ERR2230108.contigs.RAST.CDS.2936 and ERR2230108.contigs.RAST.CDS.1722.
- 1-acyl-sn-glycerol 3-phosphate(2-) + Dodecanoyl-ACP (n-C12:0ACP) -> acyl carrier protein + 1,2-didodecanoyl-sn-glycerol 3-phosphate in the cytosol. 1-tetradecanoyl-sn-glycerol 3-phosphate O-acyltransferase (n-C12:0) (EC 2.3.1.51), encoded by ERR2230108.contigs.RAST.CDS.26.
- CTP + proton + 1,2-didodecanoyl-sn-glycerol 3-phosphate -> CDP-1,2-didodecanoylglycerol + Diphosphate in the cytosol. CDP-diacylglycerol synthetase (n-C12:0) (EC 2.7.7.41), encoded by ERR2230108.contigs.RAST.CDS.2868.
- CDP-1,2-didodecanoylglycerol + Glycerol 3-phosphate -> CMP + proton + Phosphatidylglycerophosphate (didodecanoyl, n-C12:0) in the cytosol. Phosphatidylglycerol synthase (n-C12:0) (EC 2.7.8.5), encoded by ERR2230108.contigs.RAST.CDS.153 or ERR2230108.contigs.RAST.CDS.170.
- Water + Phosphatidylglycerophosphate (didodecanoyl, n-C12:0) -> Phosphatidylglycerol (didodecanoyl, n-C12:0) + hydrogenphosphate in the cytosol. phosphatidylglycerol phosphate phosphatase (n-C14:0) (EC 3.1.3.27), encoded by ERR2230108.contigs.RAST.CDS.6 or ERR2230108.contigs.RAST.CDS.254.
- CDP-1,2-didodecanoylglycerol + L-serine -> CMP + proton + phosphatidylserine (didodecanoyl, n-C12:0) in the cytosol. Phosphatidylserine syntase (n-C12:0) (EC 2.7.8.8), encoded by ERR2230108.contigs.RAST.CDS.2807.
- proton + phosphatidylserine (didodecanoyl, n-C12:0) -> Carbon dioxide + phosphatidylethanolamine (didodecanoyl, n-C12:0) in the cytosol. Phosphatidylserine decarboxylase (n-C12:0) (EC 4.1.1.65), encoded by ERR2230108.contigs.RAST.CDS.2806.
- 1-acyl-sn-glycerol 3-phosphate(2-) + Water -> laurate + Glycerol 3-phosphate + proton in the cytosol. Lysophospholipase L1 (2-acylglycerophosphotidate, n-C12:0) (EC 3.1.1.5), encoded by ERR2230108.contigs.RAST.CDS.2518 or ERR2230108.contigs.RAST.CDS.1825.
- Glycerol 3-phosphate + Myristoyl-ACP (n-C14:0ACP) -> 1-tetradecanoyl-sn-glycerol 3-phosphate + acyl carrier protein in the cytosol. glycerol-3-phosphate acyltransferase (C14:0) (EC 2.3.1.15), encoded by ERR2230108.contigs.RAST.CDS.2936 and ERR2230108.contigs.RAST.CDS.1722.
- 1-tetradecanoyl-sn-glycerol 3-phosphate + Myristoyl-ACP (n-C14:0ACP) -> acyl carrier protein + 1,2-ditetradecanoyl-sn-glycerol 3-phosphate in the cytosol. 1-tetradecanoyl-sn-glycerol 3-phosphate O-acyltransferase (n-C14:0) (EC 2.3.1.51), encoded by ERR2230108.contigs.RAST.CDS.26.
- 1-tetradecanoyl-sn-glycerol 3-phosphate + Water -> Glycerol 3-phosphate + proton + tetradecanoate (n-C14:0) in the cytosol. Lysophospholipase L1 (2-acylglycerophosphotidate, n-C14:0) (EC 3.1.1.5), encoded by ERR2230108.contigs.RAST.CDS.2518 or ERR2230108.contigs.RAST.CDS.1825.
- Glycerol 3-phosphate + cis-tetradec-7-enoyl-[acyl-carrier protein] (n-C14:1) -> 1-tetradec-7-enoyl-sn-glycerol 3-phosphate + acyl carrier protein in the cytosol. glycerol-3-phosphate acyltransferase (C14:1) (EC 2.3.1.15), encoded by ERR2230108.contigs.RAST.CDS.2936 and ERR2230108.contigs.RAST.CDS.1722.
- 1-tetradec-7-enoyl-sn-glycerol 3-phosphate + cis-tetradec-7-enoyl-[acyl-carrier protein] (n-C14:1) -> acyl carrier protein + 1,2-ditetradec-7-enoyl-sn-glycerol 3-phosphate in the cytosol. 1-tetradec-7-enoyl-sn-glycerol 3-phosphate O-acyltransferase (n-C14:1) (EC 2.3.1.51), encoded by ERR2230108.contigs.RAST.CDS.26.
- CTP + proton + 1,2-ditetradec-7-enoyl-sn-glycerol 3-phosphate -> CDP-1,2-ditetradec-7-enoylglycerol + Diphosphate in the cytosol. CDP-diacylglycerol synthetase (n-C14:1) (EC 2.7.7.41), encoded by ERR2230108.contigs.RAST.CDS.2868.
- CDP-1,2-ditetradec-7-enoylglycerol + Glycerol 3-phosphate -> CMP + proton + Phosphatidylglycerophosphate (ditetradec-7-enoyl, n-C14:1) in the cytosol. Phosphatidylglycerol synthase (n-C14:1) (EC 2.7.8.5), encoded by ERR2230108.contigs.RAST.CDS.170 or ERR2230108.contigs.RAST.CDS.153.
- Water + Phosphatidylglycerophosphate (ditetradec-7-enoyl, n-C14:1) -> Phosphatidylglycerol (ditetradec-7-enoyl, n-C14:1) + hydrogenphosphate in the cytosol. phosphatidylglycerol phosphate phosphatase (n-C14:1) (EC 3.1.3.27), encoded by ERR2230108.contigs.RAST.CDS.254 or ERR2230108.contigs.RAST.CDS.6.
- CDP-1,2-ditetradec-7-enoylglycerol + L-serine -> CMP + proton + phosphatidylserine (ditetradec-7-enoyl, n-C14:1) in the cytosol. Phosphatidylserine syntase (n-C14:1) (EC 2.7.8.8), encoded by ERR2230108.contigs.RAST.CDS.2807.
- proton + phosphatidylserine (ditetradec-7-enoyl, n-C14:1) -> Carbon dioxide + phosphatidylethanolamine (ditetradec-7-enoyl, n-C14:1) in the cytosol. Phosphatidylserine decarboxylase (n-C14:1) (EC 4.1.1.65), encoded by ERR2230108.contigs.RAST.CDS.2806.
- 1-tetradec-7-enoyl-sn-glycerol 3-phosphate + Water -> Glycerol 3-phosphate + proton + tetradecenoate (n-C14:1) in the cytosol. Lysophospholipase L1 (2-acylglycerophosphotidate, n-C14:1) (EC 3.1.1.5), encoded by ERR2230108.contigs.RAST.CDS.1825 or ERR2230108.contigs.RAST.CDS.2518.
- Glycerol 3-phosphate + Palmitoyl-ACP (n-C16:0ACP) -> 1-hexadecanoyl-sn-glycerol 3-phosphate + acyl carrier protein in the cytosol. glycerol-3-phosphate acyltransferase (C16:0) (EC 2.3.1.15), encoded by ERR2230108.contigs.RAST.CDS.2936 and ERR2230108.contigs.RAST.CDS.1722.
- 1-hexadecanoyl-sn-glycerol 3-phosphate + Palmitoyl-ACP (n-C16:0ACP) -> acyl carrier protein + 1,2-dihexadecanoyl-sn-glycerol 3-phosphate in the cytosol. 1-hexadecanoyl-sn-glycerol 3-phosphate O-acyltransferase (n-C16:0) (EC 2.3.1.51), encoded by ERR2230108.contigs.RAST.CDS.26.
- 1-hexadecanoyl-sn-glycerol 3-phosphate + Water -> Glycerol 3-phosphate + proton + Hexadecanoate (n-C16:0) in the cytosol. Lysophospholipase L1 (2-acylglycerophosphotidate, n-C16:0) (EC 3.1.1.5), encoded by ERR2230108.contigs.RAST.CDS.2518 or ERR2230108.contigs.RAST.CDS.1825.
- Glycerol 3-phosphate + cis-hexadec-9-enoyl-[acyl-carrier protein] (n-C16:1) -> 1-hexadec-9-enoyl-sn-glycerol 3-phosphate + acyl carrier protein in the cytosol. glycerol-3-phosphate acyltransferase (C16:1) (EC 2.3.1.15), encoded by ERR2230108.contigs.RAST.CDS.1722 and ERR2230108.contigs.RAST.CDS.2936.
- 1-hexadec-9-enoyl-sn-glycerol 3-phosphate + cis-hexadec-9-enoyl-[acyl-carrier protein] (n-C16:1) -> acyl carrier protein + 1,2-dihexadec-9-enoyl-sn-glycerol 3-phosphate in the cytosol. 1-hexadec-7-enoyl-sn-glycerol 3-phosphate O-acyltransferase (n-C16:1) (EC 2.3.1.51), encoded by ERR2230108.contigs.RAST.CDS.26.
- CTP + proton + 1,2-dihexadec-9-enoyl-sn-glycerol 3-phosphate -> CDP-1,2-dihexadec-9-enoylglycerol + Diphosphate in the cytosol. CDP-diacylglycerol synthetase (n-C16:1) (EC 2.7.7.41), encoded by ERR2230108.contigs.RAST.CDS.2868.
- CDP-1,2-dihexadec-9-enoylglycerol + Glycerol 3-phosphate -> CMP + proton + Phosphatidylglycerophosphate (dihexadec-9-enoyl, n-C16:1) in the cytosol. Phosphatidylglycerol synthase (n-C16:1) (EC 2.7.8.5), encoded by ERR2230108.contigs.RAST.CDS.153 or ERR2230108.contigs.RAST.CDS.170.
- Water + Phosphatidylglycerophosphate (dihexadec-9-enoyl, n-C16:1) -> Phosphatidylglycerol (dihexadec-9-enoyl, n-C16:1) + hydrogenphosphate in the cytosol. phosphatidylglycerol phosphate phosphatase (n-C16:1) (EC 3.1.3.27), encoded by ERR2230108.contigs.RAST.CDS.254 or ERR2230108.contigs.RAST.CDS.6.
- CDP-1,2-dihexadec-9-enoylglycerol + L-serine -> CMP + proton + phosphatidylserine (dihexadec-9-enoyl, n-C16:1) in the cytosol. Phosphatidylserine syntase (n-C16:1) (EC 2.7.8.8), encoded by ERR2230108.contigs.RAST.CDS.2807.
- proton + phosphatidylserine (dihexadec-9-enoyl, n-C16:1) -> Carbon dioxide + phosphatidylethanolamine (dihexadec-9enoyl, n-C16:1) in the cytosol. Phosphatidylserine decarboxylase (n-C16:1) (EC 4.1.1.65), encoded by ERR2230108.contigs.RAST.CDS.2806.
- 1-hexadec-9-enoyl-sn-glycerol 3-phosphate + Water -> Glycerol 3-phosphate + proton + Hexadecenoate (n-C16:1) in the cytosol. Lysophospholipase L1 (2-acylglycerophosphotidate, n-C16:1) (EC 3.1.1.5), encoded by ERR2230108.contigs.RAST.CDS.2518 or ERR2230108.contigs.RAST.CDS.1825.
- Glycerol 3-phosphate + Octadecanoyl-ACP (n-C18:0ACP) -> 1-octadecanoyl-sn-glycerol 3-phosphate + acyl carrier protein in the cytosol. glycerol-3-phosphate acyltransferase (C18:0) (EC 2.3.1.15), encoded by ERR2230108.contigs.RAST.CDS.1722 and ERR2230108.contigs.RAST.CDS.2936.
- 1-octadecanoyl-sn-glycerol 3-phosphate + Octadecanoyl-ACP (n-C18:0ACP) -> acyl carrier protein + 1,2-dioctadecanoyl-sn-glycerol 3-phosphate in the cytosol. 1-octadecanoyl-sn-glycerol 3-phosphate O-acyltransferase (n-C18:0) (EC 2.3.1.51), encoded by ERR2230108.contigs.RAST.CDS.26.
- 1-octadecanoyl-sn-glycerol 3-phosphate + Water -> Glycerol 3-phosphate + proton + octadecanoate (n-C18:0) in the cytosol. Lysophospholipase L1 (2-acylglycerophosphotidate, n-C18:0) (EC 3.1.1.5), encoded by ERR2230108.contigs.RAST.CDS.2518 or ERR2230108.contigs.RAST.CDS.1825.
- Glycerol 3-phosphate + cis-octadec-11-enoyl-[acyl-carrier protein] (n-C18:1) -> 1-octadec-11-enoyl-sn-glycerol 3-phosphate + acyl carrier protein in the cytosol. glycerol-3-phosphate acyltransferase (C18:1) (EC 2.3.1.15), encoded by ERR2230108.contigs.RAST.CDS.2936 and ERR2230108.contigs.RAST.CDS.1722.
- 1-octadec-11-enoyl-sn-glycerol 3-phosphate + cis-octadec-11-enoyl-[acyl-carrier protein] (n-C18:1) -> acyl carrier protein + 1,2-dioctadec-11-enoyl-sn-glycerol 3-phosphate in the cytosol. 1-octadec-7-enoyl-sn-glycerol 3-phosphate O-acyltransferase (n-C18:1) (EC 2.3.1.51), encoded by ERR2230108.contigs.RAST.CDS.26.
- CTP + proton + 1,2-dioctadec-11-enoyl-sn-glycerol 3-phosphate -> CDP-1,2-dioctadec-11-enoylglycerol + Diphosphate in the cytosol. CDP-diacylglycerol synthetase (n-C18:1) (EC 2.7.7.41), encoded by ERR2230108.contigs.RAST.CDS.2868.
- CDP-1,2-dioctadec-11-enoylglycerol + Glycerol 3-phosphate -> CMP + proton + Phosphatidylglycerophosphate (dioctadec-11-enoyl, n-C18:1) in the cytosol. Phosphatidylglycerol synthase (n-C18:1) (EC 2.7.8.5), encoded by ERR2230108.contigs.RAST.CDS.170 or ERR2230108.contigs.RAST.CDS.153.
- Water + Phosphatidylglycerophosphate (dioctadec-11-enoyl, n-C18:1) -> Phosphatidylglycerol (dioctadec-11-enoyl, n-C18:1) + hydrogenphosphate in the cytosol. phosphatidylglycerol phosphate phosphatase (n-C18:1) (EC 3.1.3.27), encoded by ERR2230108.contigs.RAST.CDS.254 or ERR2230108.contigs.RAST.CDS.6.
- CDP-1,2-dioctadec-11-enoylglycerol + L-serine -> CMP + proton + phosphatidylserine (dioctadec-11-enoyl, n-C18:1) in the cytosol. Phosphatidylserine syntase (n-C18:1) (EC 2.7.8.8), encoded by ERR2230108.contigs.RAST.CDS.2807.
- proton + phosphatidylserine (dioctadec-11-enoyl, n-C18:1) -> Carbon dioxide + phosphatidylethanolamine (dioctadec-11-enoyl, n-C18:1) in the cytosol. Phosphatidylserine decarboxylase (n-C18:1) (EC 4.1.1.65), encoded by ERR2230108.contigs.RAST.CDS.2806.
- 1-octadec-11-enoyl-sn-glycerol 3-phosphate + Water -> Glycerol 3-phosphate + proton + octadecenoate (n-C18:1) in the cytosol. Lysophospholipase L1 (2-acylglycerophosphotidate, n-C18:1) (EC 3.1.1.5), encoded by ERR2230108.contigs.RAST.CDS.1825 or ERR2230108.contigs.RAST.CDS.2518.
- CTP + Glycerol 3-phosphate + proton -> CDPglycerol + Diphosphate in the cytosol. glycerol-3-phosphate cytidylyltransferase (EC 2.7.7.39), encoded by ERR2230108.contigs.RAST.CDS.161 or ERR2230108.contigs.RAST.CDS.1584 or ERR2230108.contigs.RAST.CDS.1126.
- 1-Acyl-sn-glycero-3-phosphoethanolamine (n-C12:0) + Water -> laurate + sn-Glycero-3-phosphoethanolamine + proton in the cytosol. Lysophospholipase L1 (2-acylglycerophosphoethanolamine, n-C12:0) (EC 3.1.1.5), encoded by ERR2230108.contigs.RAST.CDS.2518 or ERR2230108.contigs.RAST.CDS.1825.
- sn-Glycero-3-phosphoethanolamine + Water -> Ethanolamine + Glycerol 3-phosphate + proton in the cytosol. Glycerophosphodiester phosphodiesterase (Glycerophosphoethanolamine) (EC 3.1.4.46), encoded by ERR2230108.contigs.RAST.CDS.2247.
- 1-Acyl-sn-glycero-3-phosphoethanolamine (n-C14:0) + Water -> sn-Glycero-3-phosphoethanolamine + proton + tetradecanoate (n-C14:0) in the cytosol. Lysophospholipase L1 (2-acylglycerophosphoethanolamine, n-C14:0) (EC 3.1.1.5), encoded by ERR2230108.contigs.RAST.CDS.1825 or ERR2230108.contigs.RAST.CDS.2518.
- 1-Acyl-sn-glycero-3-phosphoethanolamine (n-C14:1) + Water -> sn-Glycero-3-phosphoethanolamine + proton + tetradecenoate (n-C14:1) in the cytosol. Lysophospholipase L1 (2-acylglycerophosphoethanolamine, n-C14:1) (EC 3.1.1.5), encoded by ERR2230108.contigs.RAST.CDS.1825 or ERR2230108.contigs.RAST.CDS.2518.
- 1-Acyl-sn-glycero-3-phosphoethanolamine (n-C16:0) + Water -> sn-Glycero-3-phosphoethanolamine + proton + Hexadecanoate (n-C16:0) in the cytosol. Lysophospholipase L1 (2-acylglycerophosphoethanolamine, n-C16:0) (EC 3.1.1.5), encoded by ERR2230108.contigs.RAST.CDS.1825 or ERR2230108.contigs.RAST.CDS.2518.
- 1-Acyl-sn-glycero-3-phosphoethanolamine (n-C16:1) + Water -> sn-Glycero-3-phosphoethanolamine + proton + Hexadecenoate (n-C16:1) in the cytosol. Lysophospholipase L1 (2-acylglycerophosphoethanolamine, n-C16:1) (EC 3.1.1.5), encoded by ERR2230108.contigs.RAST.CDS.1825 or ERR2230108.contigs.RAST.CDS.2518.
- 1-Acyl-sn-glycero-3-phosphoethanolamine (n-C18:0) + Water -> sn-Glycero-3-phosphoethanolamine + proton + octadecanoate (n-C18:0) in the cytosol. Lysophospholipase L1 (2-acylglycerophosphoethanolamine, n-C18:0) (EC 3.1.1.5), encoded by ERR2230108.contigs.RAST.CDS.2518 or ERR2230108.contigs.RAST.CDS.1825.
- 1-Acyl-sn-glycero-3-phosphoethanolamine (n-C18:1) + Water -> sn-Glycero-3-phosphoethanolamine + proton + octadecenoate (n-C18:1) in the cytosol. Lysophospholipase L1 (2-acylglycerophosphoethanolamine, n-C18:1) (EC 3.1.1.5), encoded by ERR2230108.contigs.RAST.CDS.2518 or ERR2230108.contigs.RAST.CDS.1825.
- 1-Acyl-sn-glycero-3-phosphoglycerol (n-C12:0) + Water -> laurate + Glycerophosphoglycerol + proton in the cytosol. Lysophospholipase L1 (2-acylglycerophosphoglycerol, n-C12:0) (EC 3.1.1.5), encoded by ERR2230108.contigs.RAST.CDS.1825 or ERR2230108.contigs.RAST.CDS.2518.
- Glycerophosphoglycerol + Water -> Glycerol 3-phosphate + Glycerol + proton in the cytosol. Glycerophosphodiester phosphodiesterase (Glycerophosphoglycerol) (EC 3.1.4.46), encoded by ERR2230108.contigs.RAST.CDS.2247.
- 1-Acyl-sn-glycero-3-phosphoglycerol (n-C14:0) + Water -> Glycerophosphoglycerol + proton + tetradecanoate (n-C14:0) in the cytosol. Lysophospholipase L1 (2-acylglycerophosphoglycerol, n-C14:0) (EC 3.1.1.5), encoded by ERR2230108.contigs.RAST.CDS.1825 or ERR2230108.contigs.RAST.CDS.2518.
- 1-Acyl-sn-glycero-3-phosphoglycerol (n-C14:1) + Water -> Glycerophosphoglycerol + proton + tetradecenoate (n-C14:1) in the cytosol. Lysophospholipase L1 (2-acylglycerophosphoglycerol, n-C14:1) (EC 3.1.1.5), encoded by ERR2230108.contigs.RAST.CDS.2518 or ERR2230108.contigs.RAST.CDS.1825.
- 1-Acyl-sn-glycero-3-phosphoglycerol (n-C16:0) + Water -> Glycerophosphoglycerol + proton + Hexadecanoate (n-C16:0) in the cytosol. Lysophospholipase L1 (2-acylglycerophosphoglycerol, n-C16:0) (EC 3.1.1.5), encoded by ERR2230108.contigs.RAST.CDS.2518 or ERR2230108.contigs.RAST.CDS.1825.
- 1-Acyl-sn-glycero-3-phosphoglycerol (n-C16:1) + Water -> Glycerophosphoglycerol + proton + Hexadecenoate (n-C16:1) in the cytosol. Lysophospholipase L1 (2-acylglycerophosphoglycerol, n-C16:1) (EC 3.1.1.5), encoded by ERR2230108.contigs.RAST.CDS.1825 or ERR2230108.contigs.RAST.CDS.2518.
- 1-Acyl-sn-glycero-3-phosphoglycerol (n-C18:0) + Water -> Glycerophosphoglycerol + proton + octadecanoate (n-C18:0) in the cytosol. Lysophospholipase L1 (2-acylglycerophosphoglycerol, n-C18:0) (EC 3.1.1.5), encoded by ERR2230108.contigs.RAST.CDS.1825 or ERR2230108.contigs.RAST.CDS.2518.
- 1-Acyl-sn-glycero-3-phosphoglycerol (n-C18:1) + Water -> Glycerophosphoglycerol + proton + octadecenoate (n-C18:1) in the cytosol. Lysophospholipase L1 (2-acylglycerophosphoglycerol, n-C18:1) (EC 3.1.1.5), encoded by ERR2230108.contigs.RAST.CDS.2518 or ERR2230108.contigs.RAST.CDS.1825.
- 2-dodecanoyl-sn-glycerol 3-phosphate + Water -> laurate + Glycerol 3-phosphate + 2 proton in the cytosol. Lysophospholipase L2 (2-acylglycerophosphotidate, n-C12:0) (EC 3.1.1.5), encoded by ERR2230108.contigs.RAST.CDS.2518 or ERR2230108.contigs.RAST.CDS.1825.
- 2-tetradecanoyl-sn-glycerol 3-phosphate + Water -> Glycerol 3-phosphate + 2 proton + tetradecanoate (n-C14:0) in the cytosol. Lysophospholipase L2 (2-acylglycerophosphotidate, n-C14:0) (EC 3.1.1.5), encoded by ERR2230108.contigs.RAST.CDS.2518 or ERR2230108.contigs.RAST.CDS.1825.
- 2-tetradec-7-enoyl-sn-glycerol 3-phosphate + Water -> Glycerol 3-phosphate + 2 proton + tetradecenoate (n-C14:1) in the cytosol. Lysophospholipase L2 (2-acylglycerophosphotidate, n-C14:1) (EC 3.1.1.5), encoded by ERR2230108.contigs.RAST.CDS.1825 or ERR2230108.contigs.RAST.CDS.2518.
- 2-hexadecanoyl-sn-glycerol 3-phosphate + Water -> Glycerol 3-phosphate + 2 proton + Hexadecanoate (n-C16:0) in the cytosol. Lysophospholipase L2 (2-acylglycerophosphotidate, n-C16:0) (EC 3.1.1.5), encoded by ERR2230108.contigs.RAST.CDS.1825 or ERR2230108.contigs.RAST.CDS.2518.
- 2-hexadec-9-enoyl-sn-glycerol 3-phosphate + Water -> Glycerol 3-phosphate + 2 proton + Hexadecenoate (n-C16:1) in the cytosol. Lysophospholipase L2 (2-acylglycerophosphotidate, n-C16:1) (EC 3.1.1.5), encoded by ERR2230108.contigs.RAST.CDS.2518 or ERR2230108.contigs.RAST.CDS.1825.
- 2-octadecanoyl-sn-glycerol 3-phosphate + Water -> Glycerol 3-phosphate + 2 proton + octadecanoate (n-C18:0) in the cytosol. Lysophospholipase L2 (2-acylglycerophosphotidate, n-C18:0) (EC 3.1.1.5), encoded by ERR2230108.contigs.RAST.CDS.2518 or ERR2230108.contigs.RAST.CDS.1825.
- 2-octadec-11-enoyl-sn-glycerol 3-phosphate + Water -> Glycerol 3-phosphate + 2 proton + octadecenoate (n-C18:1) in the cytosol. Lysophospholipase L2 (2-acylglycerophosphotidate, n-C18:1) (EC 3.1.1.5), encoded by ERR2230108.contigs.RAST.CDS.1825 or ERR2230108.contigs.RAST.CDS.2518.
- 2-Acyl-sn-glycero-3-phosphoethanolamine (n-C12:0) + Water -> laurate + sn-Glycero-3-phosphoethanolamine + proton in the cytosol. Lysophospholipase L2 (2-acylglycerophosphoethanolamine, n-C12:0) (EC 3.1.1.5), encoded by ERR2230108.contigs.RAST.CDS.2518 or ERR2230108.contigs.RAST.CDS.1825.
- 2-Acyl-sn-glycero-3-phosphoethanolamine (n-C14:0) + Water -> sn-Glycero-3-phosphoethanolamine + proton + tetradecanoate (n-C14:0) in the cytosol. Lysophospholipase L2 (2-acylglycerophosphoethanolamine, n-C14:0) (EC 3.1.1.5), encoded by ERR2230108.contigs.RAST.CDS.1825 or ERR2230108.contigs.RAST.CDS.2518.
- 2-Acyl-sn-glycero-3-phosphoethanolamine (n-C14:1) + Water -> sn-Glycero-3-phosphoethanolamine + proton + tetradecenoate (n-C14:1) in the cytosol. Lysophospholipase L2 (2-acylglycerophosphoethanolamine, n-C14:1) (EC 3.1.1.5), encoded by ERR2230108.contigs.RAST.CDS.1825 or ERR2230108.contigs.RAST.CDS.2518.
- 2-Acyl-sn-glycero-3-phosphoethanolamine (n-C16:0) + Water -> sn-Glycero-3-phosphoethanolamine + proton + Hexadecanoate (n-C16:0) in the cytosol. Lysophospholipase L2 (2-acylglycerophosphoethanolamine, n-C16:0) (EC 3.1.1.5), encoded by ERR2230108.contigs.RAST.CDS.2518 or ERR2230108.contigs.RAST.CDS.1825.
- 2-Acyl-sn-glycero-3-phosphoethanolamine (n-C16:1) + Water -> sn-Glycero-3-phosphoethanolamine + proton + Hexadecenoate (n-C16:1) in the cytosol. Lysophospholipase L2 (2-acylglycerophosphoethanolamine, n-C16:1) (EC 3.1.1.5), encoded by ERR2230108.contigs.RAST.CDS.2518 or ERR2230108.contigs.RAST.CDS.1825.
- 2-Acyl-sn-glycero-3-phosphoethanolamine (n-C18:0) + Water -> sn-Glycero-3-phosphoethanolamine + proton + octadecanoate (n-C18:0) in the cytosol. Lysophospholipase L2 (2-acylglycerophosphoethanolamine, n-C18:0) (EC 3.1.1.5), encoded by ERR2230108.contigs.RAST.CDS.1825 or ERR2230108.contigs.RAST.CDS.2518.
- 2-Acyl-sn-glycero-3-phosphoethanolamine (n-C18:1) + Water -> sn-Glycero-3-phosphoethanolamine + proton + octadecenoate (n-C18:1) in the cytosol. Lysophospholipase L2 (2-acylglycerophosphoethanolamine, n-C18:1) (EC 3.1.1.5), encoded by ERR2230108.contigs.RAST.CDS.2518 or ERR2230108.contigs.RAST.CDS.1825.
- 2-Acyl-sn-glycero-3-phosphoglycerol (n-C12:0) + Water -> laurate + Glycerophosphoglycerol + proton in the cytosol. Lysophospholipase L2 (2-acylglycerophosphoglycerol, n-C12:0) (EC 3.1.1.5), encoded by ERR2230108.contigs.RAST.CDS.1825 or ERR2230108.contigs.RAST.CDS.2518.
- 2-Acyl-sn-glycero-3-phosphoglycerol (n-C14:0) + Water -> Glycerophosphoglycerol + proton + tetradecanoate (n-C14:0) in the cytosol. Lysophospholipase L2 (2-acylglycerophosphoglycerol, n-C14:0) (EC 3.1.1.5), encoded by ERR2230108.contigs.RAST.CDS.1825 or ERR2230108.contigs.RAST.CDS.2518.
- 2-Acyl-sn-glycero-3-phosphoglycerol (n-C14:1) + Water -> Glycerophosphoglycerol + proton + tetradecenoate (n-C14:1) in the cytosol. Lysophospholipase L2 (2-acylglycerophosphoglycerol, n-C14:1) (EC 3.1.1.5), encoded by ERR2230108.contigs.RAST.CDS.2518 or ERR2230108.contigs.RAST.CDS.1825.
- 2-Acyl-sn-glycero-3-phosphoglycerol (n-C16:0) + Water -> Glycerophosphoglycerol + proton + Hexadecanoate (n-C16:0) in the cytosol. Lysophospholipase L2 (2-acylglycerophosphoglycerol, n-C16:0) (EC 3.1.1.5), encoded by ERR2230108.contigs.RAST.CDS.1825 or ERR2230108.contigs.RAST.CDS.2518.
- 2-Acyl-sn-glycero-3-phosphoglycerol (n-C16:1) + Water -> Glycerophosphoglycerol + proton + Hexadecenoate (n-C16:1) in the cytosol. Lysophospholipase L2 (2-acylglycerophosphoglycerol, n-C16:1) (EC 3.1.1.5), encoded by ERR2230108.contigs.RAST.CDS.2518 or ERR2230108.contigs.RAST.CDS.1825.
- 2-Acyl-sn-glycero-3-phosphoglycerol (n-C18:0) + Water -> Glycerophosphoglycerol + proton + octadecanoate (n-C18:0) in the cytosol. Lysophospholipase L2 (2-acylglycerophosphoglycerol, n-C18:0) (EC 3.1.1.5), encoded by ERR2230108.contigs.RAST.CDS.1825 or ERR2230108.contigs.RAST.CDS.2518.
- 2-Acyl-sn-glycero-3-phosphoglycerol (n-C18:1) + Water -> Glycerophosphoglycerol + proton + octadecenoate (n-C18:1) in the cytosol. Lysophospholipase L2 (2-acylglycerophosphoglycerol, n-C18:1) (EC 3.1.1.5), encoded by ERR2230108.contigs.RAST.CDS.2518 or ERR2230108.contigs.RAST.CDS.1825.

Subsystem: Glycerophospholipid metabolism